One subsystem of Path2Models BMID000000141474, a genome-scale metabolic model of Roseobacter denitrificans (strain ATCC 33942 / OCh 114): 9 reactions and 14 genes.
The model assigns no subsystems; reactions are grouped by the KEGG pathway of their KEGG reaction, so a group may be only a fragment of its pathway. Arrows are two-way because the pipeline did not curate directions.

- H(+) + glycolate + Cl(-) ⇌ chloroacetate + H2O in the intracellular. Chloroacetic acid halidohydrolase (EC 3.8.1.10, 3.8.1.2, 3.8.1.3, 3.8.1.9), encoded by RD1_2829 or RD1_0322 or RD1_3929 or MetaCyc_GJIZ_2384_MONOMER or MetaCyc_GJIZ_3702_MONOMER. KEGG R05287.
- 2 H(+) + NADH(2-) + chloroacetate ⇌ chloroacetaldehyde + H2O + NAD(+) in the intracellular. Chloroacetaldehyde:NAD+ oxidoreductase (EC 1.2.1.-, 1.2.1.3), encoded by RD1_0633 or RD1_0660 or RD1_0840. KEGG R05286.
- H(+) + NADH(2-) + acetyl-CoA(4-) ⇌ CoA + oxirane + NAD(+) in the intracellular. R05351 (EC 1.1.1.-), encoded by RD1_0284 or RD1_2882 or RD1_3688. KEGG R05351.
- H(+) + NADH(2-) + trans-3-Chloroallyl aldehyde ⇌ 3-chloroprop-2-en-1-ol + NAD(+) in the intracellular. trans-3-Chloro-2-propene-1-ol:NAD+ oxidoreductase (EC 1.1.1.1), encoded by RD1_0887 or RD1_3806. KEGG R05233.
- H(+) + NADH(2-) + cis-3-Chloroallyl aldehyde ⇌ cis-3-chloroprop-2-en-1-ol + NAD(+) in the intracellular. cis-3-chloro-2-propene-1-ol:NAD+ oxidoreductase (EC 1.1.1.1), encoded by RD1_0887 or RD1_3806. KEGG R05234.
- 4 H(+) + 3 Cl(-) + glyoxylate + NAD(+) ⇌ H(+) + NADH(2-) + trichloroethene + H2O + dioxygen in the intracellular. toluene dioxygenase (EC 1.14.12.11), encoded by RD1_0947. KEGG R09151.
- 5 H(+) + 2 formate + 3 Cl(-) + NAD(+) ⇌ H(+) + NADH(2-) + trichloroethene + 2 H2O + dioxygen in the intracellular. toluene dioxygenase (EC 1.14.12.11), encoded by RD1_0947. KEGG R09152.
- H2O + trans-3-Chloroallyl aldehyde ⇌ 2 H(+) + 3-chloroacrylate in the intracellular. R05237 (EC 1.2.1.3), encoded by RD1_0633 or RD1_0660 or RD1_0840. KEGG R05237.
- H2O + cis-3-Chloroallyl aldehyde ⇌ 2 H(+) + cis-3-Chloroacrylic acid in the intracellular. R05238 (EC 1.2.1.3), encoded by RD1_0633 or RD1_0660 or RD1_0840. KEGG R05238.

Genes: RD1_2829, RD1_0322, RD1_3929, MetaCyc_GJIZ_2384_MONOMER, MetaCyc_GJIZ_3702_MONOMER, RD1_0284, RD1_2882, RD1_3688, RD1_0887, RD1_3806, RD1_0633, RD1_0660, RD1_0840, RD1_0947

Subsystem: Chloroalkane and chloroalkene degradation